iANid1221 (ZenglerLab/AspergillusGEM): Transport Nuclear
Organism: an organism or community that the file does not name
27 reactions and 6 genes.

- Acetyl-CoA [_c] ⇌ Acetyl-CoA [_n]. Acetyl CoA transport  nuclear, no gene assigned.
- 2-Oxoglutarate [_c] + H+ [_c] ⇌ 2-Oxoglutarate [_n] + H+ [_n]. 2 oxoglutarate nuclear transport via proton symport, no gene assigned.
- AMP [_n] ⇌ AMP [_c]. AMP transport via diffusion  cytosol to nucleus, no gene assigned.
- L-Aspartate [_c] + H+ [_c] ⇌ L-Aspartate [_n] + H+ [_n]. Aspartate nuclear transport via proton symport, no gene assigned.
- N-Carbamoyl-L-aspartate [_n] ⇌ N-Carbamoyl-L-aspartate [_c]. N carbomoyl L aspartate transport  diffusion, no gene assigned.
- Carbamoyl phosphate [_c] ⇌ Carbamoyl phosphate [_n]. Carbamoyl phosphate nuclear transport via diffusion, no gene assigned.
- CDP [_c] ⇌ CDP [_n]. CDP nuclear transport, no gene assigned.
- CO2 [_n] ⇌ CO2 [_c]. CO2 nuclear transport via diffusion, no gene assigned.
- Coenzyme A [_c] ⇌ Coenzyme A [_n]. Coenzyme A transport  nuclear, no gene assigned.
- DADP [_c] ⇌ DADP [_n]. DADP nuclear transport, no gene assigned.
- DCDP [_c] ⇌ DCDP [_n]. DCDP nuclear transport, no gene assigned.
- DGDP [_c] ⇌ DGDP [_n]. DGDP nuclear transport, no gene assigned.
- DUMP [_c] ⇌ DUMP [_n]. DUMP nuclear transport, no gene assigned.
- GDP [_c] ⇌ GDP [_n]. GDP nuclear transport, no gene assigned.
- L-Glutamine [_c] + H+ [_c] ⇌ L-Glutamine [_n] + H+ [_n]. Glutamine nuclear transport via proton symport, no gene assigned.
- L-Glutamate [_c] + H+ [_c] ⇌ L-Glutamate [_n] + H+ [_n]. Glutamate nuclear transport via proton symport, no gene assigned.
- Hydrogen peroxide [_c] ⇌ Hydrogen peroxide [_n]. Hydrogen peroxide nuclear transport, no gene assigned.
- H2O [_n] ⇌ H2O [_c]. H2O transport  nuclear, encoded by ANIA_114422.
- Bicarbonate [_c] ⇌ Bicarbonate [_n]. Bicarbonate nuclear transport via diffusion, no gene assigned.
- 1D myo Inositol 1 4 5 trisphosphate [_c] ⇌ 1D myo Inositol 1 4 5 trisphosphate [_n]. 1D myo Inositol 1 4 5 trisphosphate nuclear transport via diffusion, no gene assigned.
- Myo-Inositol hexakisphosphate [_c] ⇌ Myo-Inositol hexakisphosphate [_n]. Inositol hexakisphosphate nuclear transport  diffusion, no gene assigned.
- Nicotinamide adenine dinucleotide [_n] ⇌ Nicotinamide adenine dinucleotide [_c]. NAD transport  nuclear through pores, no gene assigned.
- Ammonium [_c] ⇌ Ammonium [_n]. Ammonia nuclear transport, encoded by ANIA_10463 or ANIA_03855 or ANIA_045877 or ANIA_10557 or ANIA_02596.
- H+ [_c] + Phosphate [_c] ⇌ H+ [_n] + Phosphate [_n]. Phosphate nuclear transport via proton symport, no gene assigned.
- Phosphatidyl 1D myo inositol yeast specific [_c] ⇌ Phosphatidyl 1D myo inositol yeast specific [_n]. Phosphatidyl 1D myo insoitol nuclear transport  yeast specific, no gene assigned.
- Phosphatidyl 1D myo 4 inositol yeast specific [_c] ⇌ Phosphatidyl 1D myo 4 inositol yeast specific [_n]. Phosphatidyl 1D myo 4 inositol nuclear transport  yeast specific, no gene assigned.
- UMP [_c] ⇌ UMP [_n]. UMP nuclear transport, no gene assigned.

Genes: ANIA_114422, ANIA_10463, ANIA_03855, ANIA_045877, ANIA_10557, ANIA_02596